# Cardiolipin Biosynthesis CL(20:5(5Z,8Z,11Z,14Z,17Z)/14:0/18:4(6Z,9Z,12Z,15Z)/22:5(4Z,7Z,10Z,13Z,16Z)) (SMP0672949)

Organism: Rattus norvegicus
Category: Metabolite Pathway / Metabolic

## Description
Cardiolipin (CL) is an important component of the inner mitochondrial membrane where it constitutes about 20% of the total lipid composition. It is essential for the optimal function of numerous enzymes that are involved in mitochondrial energy metabolism (Wikipedia). Cardiolipin biosynthesis occurs mainly in the mitochondria, but there also exists an alternative synthesis route for CDP-diacylglycerol that takes place in the endoplasmic reticulum. This second route may supplement this pathway. All membrane-localized enzymes are coloured dark green in the image. First, dihydroxyacetone phosphate (or glycerone phosphate) from glycolysis is used by the cytosolic enzyme glycerol-3-phosphate dehydrogenase [NAD(+)] to synthesize sn-glycerol 3-phosphate. Second, the mitochondrial outer membrane enzyme glycerol-3-phosphate acyltransferase esterifies an acyl-group to the sn-1 position of sn-glycerol 3-phosphate to form 1-acyl-sn-glycerol 3-phosphate (lysophosphatidic acid or LPA). Third, the enzyme 1-acyl-sn-glycerol-3-phosphate acyltransferase converts LPA into phosphatidic acid (PA or 1,2-diacyl-sn-glycerol 3-phosphate) by esterifying an acyl-group to the sn-2 position of the glycerol backbone. PA is then transferred to the inner mitochondrial membrane to continue cardiolipin synthesis. Fourth, magnesium-dependent phosphatidate cytidylyltransferase catalyzes the conversion of PA into CDP-diacylglycerol. Fifth, CDP-diacylglycerol--glycerol-3-phosphate 3-phosphatidyltransferase synthesizes phosphatidylglycerophosphate (PGP). Sixth, phosphatidylglycerophosphatase and protein-tyrosine phosphatase dephosphorylates PGP to form phosphatidylglycerol (PG). Last, cardiolipin synthase catalyzes the synthesis of cardiolipin by transferring a phosphatidyl group from a second CDP-diacylglycerol to PG. It requires a divalent metal cation cofactor.

## References
PMID 15057822, PMID 22673903, PMID 15489334, PMID 15632090